D-Glutamine and D-glutamate metabolism in Candidatus Borkfalkia ceftriaxoniphila
Subsystem of 2508949.3 (emmamglass/ProbioticsAndWomensHealth), a genome-scale metabolic model of Candidatus Borkfalkia ceftriaxoniphila. It holds 3 reactions and 3 genes.
The model file names no subsystems; reactions are grouped by the subsystem or pathway that their identifiers have in BiGG, VMH, KEGG or MetaCyc, so a group may be only a fragment of its pathway.
The model names genes by KEGG entries, such as cth:Cthe_2626. These are probably homologs, not this organism's own genes.

- UDP-MurNAc + ATP + L-Alanine => UDP-N-acetylmuramoyl-L-alanine + ADP + Phosphate + H+ in the cytosol. UDP-N-acetylmuramate:L-alanine ligase (ADP-forming) (EC 6.3.2.8), encoded by cth:Cthe_2626.
- UDP-N-acetylmuramoyl-L-alanine + ATP + D-Glutamate => UDP-N-acetylmuramoyl-L-alanyl-D-glutamate + ADP + Phosphate + H+ in the cytosol. UDP-N-acetylmuramoyl-L-alanine:D-glutamate ligase(ADP-forming) (EC 6.3.2.9), encoded by tte:TTE1647.
- L-Glutamate <=> D-Glutamate in the cytosol. Glutamate Racemase (EC 5.1.1.3), encoded by ebm:SG0102_13710.

Genes: cth:Cthe_2626, ebm:SG0102_13710, tte:TTE1647